# Biosynthesis of cofactors - Mycobacterium tuberculosis KZN 605 (part 2 of 2)
KEGG pathway mtz01240
Organism: Mycobacterium tuberculosis KZN 605 (Prokaryotes > Bacteria > Actinomycetota > Mycobacterium)
Derived from the reference map by orthology, which does not show that the pathway is active here.

## Menaquinone biosynthesis, chorismate (+ polyprenyl-PP) => menaquinol (module M00116, partly present)
Step 8: 1,4-Dihydroxy-2-naphthoate + all-trans-Polyprenyl diphosphate => Demethylmenaquinol. all-trans-Polyprenyl diphosphate + 1,4-Dihydroxy-2-naphthoate <=> Demethylmenaquinol + Diphosphate + CO2 (R10757, EC 2.5.1.74). Catalysed by 1,4-dihydroxy-2-naphthoate polyprenyltransferase: TBXG_000537.
Step 9: Demethylmenaquinol => Menaquinol. Demethylmenaquinol + S-Adenosyl-L-methionine <=> Menaquinol + S-Adenosyl-L-homocysteine (R09736, EC 2.1.1.163). Catalysed by demethylmenaquinone methyltransferase / 2-methoxy-6-polyprenyl-1,4-benzoquinol methylase: TBXG_000560.

## Tetrahydrofolate biosynthesis, mediated by ribA and trpF, GTP => THF (module M00840, partly present)
Step 1: GTP => 2,5-Diamino-6-(5-phospho-D-ribosylamino)pyrimidin-4(3H)-one. Reaction R00425 (TBXG_002034, TBXG_002545), as in step 1 of module M00125.
Step 2: 2,5-Diamino-6-(5-phospho-D-ribosylamino)pyrimidin-4(3H)-one => Dihydroneopterin phosphate. Reaction R11072. No gene is listed for this step.
Step 3: Dihydroneopterin phosphate => 7,8-Dihydroneopterin. Reaction R04621. No gene is listed for this step.
Step 4: 7,8-Dihydroneopterin => 6-(Hydroxymethyl)-7,8-dihydropterin. 7,8-Dihydroneopterin <=> Glycolaldehyde + 6-(Hydroxymethyl)-7,8-dihydropterin (R03504, EC 4.1.2.25). Catalysed by 7,8-dihydroneopterin aldolase/epimerase/oxygenase: TBXG_003619.
Step 5: 6-(Hydroxymethyl)-7,8-dihydropterin => 6-Hydroxymethyl-7,8-dihydropterin diphosphate. ATP + 6-(Hydroxymethyl)-7,8-dihydropterin <=> AMP + 6-Hydroxymethyl-7,8-dihydropterin diphosphate (R03503, EC 2.7.6.3). Catalysed by 2-amino-4-hydroxy-6-hydroxymethyldihydropteridine diphosphokinase: TBXG_003618.
Step 6: From the product of step 4: 6-(Hydroxymethyl)-7,8-dihydropterin => Dihydropteroate. 6-(Hydroxymethyl)-7,8-dihydropterin + 4-Aminobenzoate <=> Dihydropteroate + H2O (R03066, EC 2.5.1.15). Catalysed by dihydropteroate synthase: TBXG_002755, TBXG_003620.
Step 7: From the product of step 5: 6-Hydroxymethyl-7,8-dihydropterin diphosphate => Dihydropteroate. 6-Hydroxymethyl-7,8-dihydropterin diphosphate + 4-Aminobenzoate <=> Diphosphate + Dihydropteroate (R03067, EC 2.5.1.15). Catalysed by dihydropteroate synthase: TBXG_002755, TBXG_003620.
Step 8: Dihydropteroate => Dihydrofolate. ATP + Dihydropteroate + L-Glutamate <=> ADP + Orthophosphate + Dihydrofolate (R02237, EC 6.3.2.12, 6.3.2.17). Catalysed by dihydrofolate synthase / folylpolyglutamate synthase: TBXG_001511.
Step 9: Dihydrofolate <=> Tetrahydrofolate. Tetrahydrofolate + NAD+ <=> Dihydrofolate + NADH + H+ (R00936, EC 1.5.1.3). Catalysed by dihydrofolate reductase: TBXG_001202. Alternatively: Tetrahydrofolate + NADP+ <=> Dihydrofolate + NADPH + H+ (R00939, EC 1.5.1.3). Catalysed by dihydrofolate reductase: TBXG_001202.

## De novo pyrimidine biosynthesis, glutamine (+ PRPP) => UMP (module M00051, partly present)
Step 1: L-Glutamine => Carbamoyl phosphate. 2 ATP + L-Glutamine + HCO3- + H2O <=> 2 ADP + Orthophosphate + L-Glutamate + Carbamoyl phosphate (R00575, EC 6.3.5.5). Catalysed by carbamoyl-phosphate synthase large subunit: TBXG_002576; carbamoyl-phosphate synthase small subunit: TBXG_002577.
Step 2: Carbamoyl phosphate => N-Carbamoyl-L-aspartate. Carbamoyl phosphate + L-Aspartate <=> Orthophosphate + N-Carbamoyl-L-aspartate (R01397, EC 2.1.3.2). Catalysed by aspartate carbamoyltransferase catalytic subunit: TBXG_002580.
Step 3: N-Carbamoyl-L-aspartate => (S)-Dihydroorotate. (S)-Dihydroorotate + H2O <=> N-Carbamoyl-L-aspartate (R01993, EC 3.5.2.3). Catalysed by dihydroorotase: TBXG_002579.
Step 4: (S)-Dihydroorotate => Orotate. (S)-Dihydroorotate + Quinone <=> Orotate + Hydroquinone (R01868, EC 1.3.5.2). Catalysed by dihydroorotate dehydrogenase: TBXG_001825.
Step 5: Orotate + 5-Phospho-alpha-D-ribose 1-diphosphate => Orotidine 5'-phosphate. Orotidine 5'-phosphate + Diphosphate <=> Orotate + 5-Phospho-alpha-D-ribose 1-diphosphate (R01870, EC 2.4.2.10). Catalysed by orotate phosphoribosyltransferase: TBXG_000381.
Step 6: Orotidine 5'-phosphate => UMP. Orotidine 5'-phosphate <=> UMP + CO2 (R00965, EC 4.1.1.23). Catalysed by orotidine-5'-phosphate decarboxylase: TBXG_002575.

## Thiamine biosynthesis, prokaryotes, AIR (+ DXP/glycine) => TMP/TPP (module M00895, partly present)
Step 1: Sulfur-carrier protein => Adenylyl-[sulfur-carrier protein]. Reaction R07459. No gene is listed for this step.
Step 2: Adenylyl-[sulfur-carrier protein] => Thiocarboxy-[sulfur-carrier protein]. Reaction R07461. No gene is listed for this step.
Step 3: New starting compound: Glycine => Iminoglycine. Glycine + Oxygen <=> Iminoglycine + Hydrogen peroxide (R07463, EC 1.4.3.19). Catalysed by glycine oxidase: TBXG_000414.
Step 4: 1-Deoxy-D-xylulose 5-phosphate + Iminoglycine + Thiocarboxy-[sulfur-carrier protein] => 2-[(2R,5Z)-2-Carboxy-4-methylthiazol-5(2H)-ylidene]ethyl phosphate. 1-Deoxy-D-xylulose 5-phosphate + Iminoglycine + Thiocarboxy-[sulfur-carrier protein] <=> 2-[(2R,5Z)-2-Carboxy-4-methylthiazol-5(2H)-ylidene]ethyl phosphate + Sulfur-carrier protein + 2 H2O (R10247, EC 2.8.1.10). Catalysed by thiazole synthase: TBXG_000416.
Step 5: 2-[(2R,5Z)-2-Carboxy-4-methylthiazol-5(2H)-ylidene]ethyl phosphate => 2-(2-Carboxy-4-methylthiazol-5-yl)ethyl phosphate. Reaction R09977. No gene is listed for this step.
Step 6: New starting compound: Aminoimidazole ribotide => 4-Amino-2-methyl-5-(phosphooxymethyl)pyrimidine. Aminoimidazole ribotide + S-Adenosyl-L-methionine <=> 4-Amino-2-methyl-5-(phosphooxymethyl)pyrimidine + 5'-Deoxyadenosine + L-Methionine + Formate + CO (R03472, EC 4.1.99.17). Catalysed by phosphomethylpyrimidine synthase: TBXG_000422.
Step 7: 4-Amino-2-methyl-5-(phosphooxymethyl)pyrimidine => 4-Amino-5-hydroxymethyl-2-methylpyrimidine diphosphate. ATP + 4-Amino-2-methyl-5-(phosphooxymethyl)pyrimidine <=> ADP + 4-Amino-5-hydroxymethyl-2-methylpyrimidine diphosphate (R04509, EC 2.7.4.7). Catalysed by hydroxymethylpyrimidine/phosphomethylpyrimidine kinase: TBXG_000421.
Step 8: 4-Amino-5-hydroxymethyl-2-methylpyrimidine diphosphate + 2-(2-Carboxy-4-methylthiazol-5-yl)ethyl phosphate => Thiamin monophosphate. 4-Amino-5-hydroxymethyl-2-methylpyrimidine diphosphate + 2-(2-Carboxy-4-methylthiazol-5-yl)ethyl phosphate <=> Thiamin monophosphate + Diphosphate + CO2 (R10712, EC 2.5.1.3). Catalysed by thiamine-phosphate pyrophosphorylase: TBXG_000413.
Step 9: Thiamin monophosphate => Thiamin diphosphate. ATP + Thiamin monophosphate <=> ADP + Thiamin diphosphate (R00617, EC 2.7.4.16). Catalysed by thiamine-monophosphate kinase: TBXG_000983.

## Pantothenate biosynthesis, valine/L-aspartate => pantothenate (module M00119, partly present)
Step 1: L-Valine <=> 3-Methyl-2-oxobutanoic acid. Reaction R01214. No gene is listed for this step.
Step 2: 3-Methyl-2-oxobutanoic acid => 2-Dehydropantoate. 5,10-Methylenetetrahydrofolate + 3-Methyl-2-oxobutanoic acid + H2O <=> Tetrahydrofolate + 2-Dehydropantoate (R01226, EC 2.1.2.11). Catalysed by 3-methyl-2-oxobutanoate hydroxymethyltransferase: TBXG_001737.
Step 3: 2-Dehydropantoate => (R)-Pantoate. (R)-Pantoate + NADP+ <=> 2-Dehydropantoate + NADPH + H+ (R02472, EC 1.1.1.169). Catalysed by 2-dehydropantoate 2-reductase: TBXG_001387.
Step 4: New starting compound: L-Aspartate => beta-Alanine. L-Aspartate <=> beta-Alanine + CO2 (R00489, EC 4.1.1.11). Catalysed by aspartate 1-decarboxylase: TBXG_003613.
Step 5: (R)-Pantoate + beta-Alanine => Pantothenate. ATP + (R)-Pantoate + beta-Alanine <=> AMP + Diphosphate + Pantothenate (R02473, EC 6.3.2.1). Catalysed by pantoate--beta-alanine ligase: TBXG_003614.

## Molybdenum cofactor biosynthesis, GTP => molybdenum cofactor (module M00880, partly present)
Step 1: GTP => (8S)-3',8-Cyclo-7,8-dihydroguanosine 5'-triphosphate. GTP + S-Adenosyl-L-methionine + Reduced acceptor <=> (8S)-3',8-Cyclo-7,8-dihydroguanosine 5'-triphosphate + 5'-Deoxyadenosine + L-Methionine + Acceptor (R09394, EC 4.1.99.22). Catalysed by GTP 3',8-cyclase: TBXG_000849, TBXG_003100.
Step 2: (8S)-3',8-Cyclo-7,8-dihydroguanosine 5'-triphosphate => Precursor Z. (8S)-3',8-Cyclo-7,8-dihydroguanosine 5'-triphosphate + H2O <=> Precursor Z + Diphosphate (R11372, EC 4.6.1.17). Catalysed by cyclic pyranopterin monophosphate synthase: TBXG_000847, TBXG_003105, TBXG_003353.
Step 3: Precursor Z => Molybdopterin. Precursor Z + 2 Thiocarboxy-[sulfur-carrier protein] <=> Molybdopterin + 2 Sulfur-carrier protein (R09395, EC 2.8.1.12). Catalysed by molybdopterin synthase catalytic subunit: TBXG_003103, TBXG_003141; MoaE-MoaD fusion protein: TBXG_003352.
Step 4: Molybdopterin => Adenylated molybdopterin. Reaction R09726. No gene is listed for this step.
Step 5: Adenylated molybdopterin => Molybdoenzyme molybdenum cofactor. Adenylated molybdopterin + Molybdate <=> Molybdoenzyme molybdenum cofactor + AMP + H2O (R09735, EC 2.10.1.1). Catalysed by molybdopterin molybdotransferase: TBXG_000437, TBXG_002974.

## C1-unit interconversion, prokaryotes (module M00140, partly present)
Step 1: Tetrahydrofolate => 5,10-Methylenetetrahydrofolate. 5,10-Methylenetetrahydrofolate + Glycine + H2O <=> Tetrahydrofolate + L-Serine (R00945, EC 2.1.2.1). Catalysed by glycine hydroxymethyltransferase: TBXG_000070, TBXG_002871.
Step 2: 5,10-Methylenetetrahydrofolate <=> 5,10-Methenyltetrahydrofolate. 5,10-Methylenetetrahydrofolate + NADP+ <=> 5,10-Methenyltetrahydrofolate + NADPH (R01220, EC 1.5.1.5). Catalysed by methylenetetrahydrofolate dehydrogenase (NADP+) / methenyltetrahydrofolate cyclohydrolase: TBXG_003384.
Step 3: 5,10-Methenyltetrahydrofolate <=> 10-Formyltetrahydrofolate. 5,10-Methenyltetrahydrofolate + H2O <=> 10-Formyltetrahydrofolate + H+ (R01655, EC 3.5.4.9). Catalysed by methylenetetrahydrofolate dehydrogenase (NADP+) / methenyltetrahydrofolate cyclohydrolase: TBXG_003384.
Step 4: 10-Formyltetrahydrofolate => Tetrahydrofolate. Reaction R00943. No gene is listed for this step.

## Further reactions
- Cobalt-sirohydrochlorin => Cobalt-factor III. Cobalt-sirohydrochlorin + S-Adenosyl-L-methionine <=> Cobalt-factor III + S-Adenosyl-L-homocysteine (R05808, EC 2.1.1.151). Catalysed by precorrin-2 C20-methyltransferase / precorrin-3B C17-methyltransferase: TBXG_001900.
- Cobalt-precorrin 4 => Cobalt-precorrin 5A. Cobalt-precorrin 4 + S-Adenosyl-L-methionine <=> Cobalt-precorrin 5A + S-Adenosyl-L-homocysteine (R05810, EC 2.1.1.271). Catalysed by precorrin-4/cobalt-precorrin-4 C11-methyltransferase: TBXG_001895.
- Cobalt-precorrin 6 => Cobalt-dihydro-precorrin 6. Cobalt-precorrin 6 + NADH + H+ <=> Cobalt-dihydro-precorrin 6 + NAD+ (R05812, EC 1.3.1.106). Catalysed by precorrin-6A/cobalt-precorrin-6A reductase: TBXG_001896.
- Cobalt-dihydro-precorrin 6 => Cobalt-precorrin 7. Cobalt-dihydro-precorrin 6 + S-Adenosyl-L-methionine <=> Cobalt-precorrin 7 + S-Adenosyl-L-homocysteine + CO2 (R07774, EC 2.1.1.196). Catalysed by precorrin-6B C5,15-methyltransferase / cobalt-precorrin-6B C5,C15-methyltransferase: TBXG_001894.
- Cobalt-precorrin 7 => Cobalt-precorrin 8. Cobalt-precorrin 7 + S-Adenosyl-L-methionine <=> Cobalt-precorrin 8 + S-Adenosyl-L-homocysteine (R07775, EC 2.1.1.289). Catalysed by precorrin-6B C5,15-methyltransferase / cobalt-precorrin-6B C5,C15-methyltransferase: TBXG_001894.
- Cobalt-precorrin 8 <=> Cobyrinate (R05814, EC 5.4.99.60). Catalysed by precorrin-8X/cobalt-precorrin-8 methylmutase: TBXG_001901.
- Cobyrinate => Cob(II)yrinate a,c diamide. Cobyrinate + 2 L-Glutamine + 2 ATP + 2 H2O <=> Cob(II)yrinate a,c diamide + 2 L-Glutamate + 2 ADP + 2 Orthophosphate (R05815, EC 6.3.5.11). Catalysed by cobyrinic acid a,c-diamide synthase: TBXG_001114.
- 3-Ketoglutaryl-[acp] methyl ester => 3-Hydroxyglutaryl-[acp] methyl ester. 3-Ketoglutaryl-[acp] methyl ester + NADPH + H+ <=> 3-Hydroxyglutaryl-[acp] methyl ester + NADP+ (R10116, EC 1.1.1.100). Catalysed by 3-oxoacyl-[acyl-carrier protein] reductase: TBXG_000245, TBXG_002608, TBXG_003574.
- 3-Ketopimeloyl-[acp] methyl ester => 3-Hydroxypimeloyl-[acp] methyl ester. 3-Ketopimeloyl-[acp] methyl ester + NADPH + H+ <=> 3-Hydroxypimeloyl-[acp] methyl ester + NADP+ (R10120, EC 1.1.1.100). Catalysed by 3-oxoacyl-[acyl-carrier protein] reductase: TBXG_000245, TBXG_002608, TBXG_003574.
- Chorismate <=> 4-Hydroxybenzoate. 4-Hydroxybenzoate + Pyruvate <=> Chorismate (R01302, EC 4.1.3.40). Catalysed by chorismate lyase: TBXG_001012.
- 2-Methoxy-6-all-trans-polyprenyl-1,4-benzoquinol => 5-Methoxy-2-methyl-3-(all-trans-polyprenyl)benzene-1,4-diol. S-Adenosyl-L-methionine + 2-Methoxy-6-all-trans-polyprenyl-1,4-benzoquinol <=> S-Adenosyl-L-homocysteine + 5-Methoxy-2-methyl-3-(all-trans-polyprenyl)benzene-1,4-diol (R09737, EC 2.1.1.201). Catalysed by demethylmenaquinone methyltransferase / 2-methoxy-6-polyprenyl-1,4-benzoquinol methylase: TBXG_000560.
- D-Fructose 6-phosphate => D-Mannose 6-phosphate. D-Mannose 6-phosphate <=> D-Fructose 6-phosphate (R00772, EC 5.3.1.8). Catalysed by mannose-6-phosphate isomerase: TBXG_003283.
- D-Mannose 1-phosphate => GDP-mannose. GTP + D-Mannose 1-phosphate <=> Diphosphate + GDP-mannose (R00885, EC 2.7.7.13). Catalysed by mannose-1-phosphate guanylyltransferase: TBXG_003292.
- D-Glucose 1-phosphate => UDP-glucose. UTP + D-Glucose 1-phosphate <=> Diphosphate + UDP-glucose (R00289, EC 2.7.7.9). Catalysed by UTP--glucose-1-phosphate uridylyltransferase: TBXG_002975.
- UDP-glucose => UDP-glucuronate. UDP-glucose + H2O + 2 NAD+ <=> UDP-glucuronate + 2 NADH + 2 H+ (R00286, EC 1.1.1.22). Catalysed by UDPglucose 6-dehydrogenase: TBXG_000325.
- 2-Oxo-3-hydroxy-4-phosphobutanoate <=> O-Phospho-4-hydroxy-L-threonine. O-Phospho-4-hydroxy-L-threonine + 2-Oxoglutarate <=> 2-Oxo-3-hydroxy-4-phosphobutanoate + L-Glutamate (R05085, EC 2.6.1.52). Catalysed by phosphoserine aminotransferase: TBXG_003085.
- Pyridoxine phosphate => Pyridoxal phosphate. Pyridoxine phosphate + Oxygen <=> Hydrogen peroxide + Pyridoxal phosphate (R00278, EC 1.4.3.5). Catalysed by pyridoxamine 5'-phosphate oxidase: TBXG_001353.
- (2S)-2-Phospholactate => (2S)-Lactyl-2-diphospho-5'-guanosine. (2S)-2-Phospholactate + GTP <=> (2S)-Lactyl-2-diphospho-5'-guanosine + Diphosphate (R09397, EC 2.7.7.68). Catalysed by 2-phospho-L-lactate/phosphoenolpyruvate guanylyltransferase: TBXG_000977.
- (2S)-Lactyl-2-diphospho-5'-guanosine + 7,8-Didemethyl-8-hydroxy-5-deazariboflavin => Coenzyme F420-0. 7,8-Didemethyl-8-hydroxy-5-deazariboflavin + (2S)-Lactyl-2-diphospho-5'-guanosine <=> Coenzyme F420-0 + GMP (R09398, EC 2.7.8.28). Catalysed by LPPG:FO 2-phospho-L-lactate transferase: TBXG_003289.
- 3-Aminopropanal => beta-Alanine. 3-Aminopropanal + NAD+ + H2O <=> beta-Alanine + NADH + H+ (R00904, EC 1.2.1.3). Catalysed by aldehyde dehydrogenase (NAD+): TBXG_000148, TBXG_000225, TBXG_000776.
- 8-Amino-7-(carboxyamino)nonanoate => Dethiobiotin. 8-Amino-7-(carboxyamino)nonanoate + ATP <=> Dethiobiotin + ADP + Orthophosphate (R12934, EC 6.3.3.3). Catalysed by dethiobiotin synthetase: TBXG_002389.
- L-Glutamate => gamma-L-Glutamyl-L-cysteine. ATP + L-Glutamate + L-Cysteine <=> ADP + Orthophosphate + gamma-L-Glutamyl-L-cysteine (R00894, EC 6.3.2.2). Catalysed by glutamate---cysteine ligase: TBXG_003718.
- D-Ribose 5-phosphate + D-Glyceraldehyde 3-phosphate + L-Glutamine => Pyridoxal phosphate. D-Ribose 5-phosphate + D-Glyceraldehyde 3-phosphate + L-Glutamine <=> Pyridoxal phosphate + L-Glutamate + 3 H2O + Orthophosphate (R10089, EC 4.3.3.6). Catalysed by pyridoxal 5'-phosphate synthase pdxS subunit: TBXG_001354; pyridoxal 5'-phosphate synthase pdxT subunit: TBXG_001356.
- Chorismate => 4-Amino-4-deoxychorismate. Chorismate + L-Glutamine <=> 4-Amino-4-deoxychorismate + L-Glutamate (R01716, EC 2.6.1.85). Catalysed by para-aminobenzoate synthetase component II: TBXG_000013; para-aminobenzoate synthetase component I: TBXG_002962.
- 4-Amino-4-deoxychorismate => 4-Aminobenzoate. 4-Amino-4-deoxychorismate <=> 4-Aminobenzoate + Pyruvate (R05553, EC 4.1.3.38). Catalysed by 4-amino-4-deoxychorismate lyase: TBXG_000819.
- Heme => Heme O. Heme + H2O + trans,trans-Farnesyl diphosphate <=> Heme O + Diphosphate (R07411, EC 2.5.1.141). Catalysed by heme o synthase: TBXG_002510.
- Heme O => Heme A. Heme O + H2O + 2 Acceptor <=> Heme A + 2 Reduced acceptor (R07412, EC 1.17.99.9). Catalysed by heme a synthase: TBXG_002505.
- GTP => 7,8-Dihydroneopterin 3'-triphosphate. GTP + H2O <=> 7,8-Dihydroneopterin 3'-triphosphate + Formate (R00424, EC 3.5.4.16). Catalysed by GTP cyclohydrolase IA: TBXG_003621.
- 4-Methyl-5-(2-phosphooxyethyl)thiazole + 4-Amino-5-hydroxymethyl-2-methylpyrimidine diphosphate => Thiamin monophosphate. 4-Amino-5-hydroxymethyl-2-methylpyrimidine diphosphate + 4-Methyl-5-(2-phosphooxyethyl)thiazole <=> Diphosphate + Thiamin monophosphate (R03223, EC 2.5.1.3). Catalysed by thiamine-phosphate pyrophosphorylase: TBXG_000413.
- NAD+ => NADP+. ATP + NAD+ <=> ADP + NADP+ (R00104, EC 2.7.1.23). Catalysed by NAD+ kinase: TBXG_002283.
- Dihydrofolate <=> Folate. Dihydrofolate + NAD+ <=> Folate + NADH + H+ (R02235, EC 1.5.1.3). Catalysed by dihydrofolate reductase: TBXG_001202.
- Folate => Tetrahydrofolate. Tetrahydrofolate + 2 NAD+ <=> Folate + 2 NADH + 2 H+ (R00937, EC 1.5.1.3). Catalysed by dihydrofolate reductase: TBXG_001202.
- Tetrahydrofolate <=> THF-L-glutamate. ATP + Tetrahydrofolate + L-Glutamate <=> ADP + Orthophosphate + THF-L-glutamate (R00942, EC 6.3.2.17). Catalysed by dihydrofolate synthase / folylpolyglutamate synthase: TBXG_001511.
- Folate => Tetrahydrofolate. Tetrahydrofolate + 2 NADP+ <=> Folate + 2 NADPH + 2 H+ (R00940, EC 1.5.1.3). Catalysed by dihydrofolate reductase: TBXG_001202.
- Dihydrofolate <=> Folate. Dihydrofolate + NADP+ <=> Folate + NADPH + H+ (R02236, EC 1.5.1.3). Catalysed by dihydrofolate reductase: TBXG_001202.
- 4-Amino-5-hydroxymethyl-2-methylpyrimidine => 4-Amino-2-methyl-5-(phosphooxymethyl)pyrimidine. ATP + 4-Amino-5-hydroxymethyl-2-methylpyrimidine <=> ADP + 4-Amino-2-methyl-5-(phosphooxymethyl)pyrimidine (R03471, EC 2.7.1.49). Catalysed by hydroxymethylpyrimidine/phosphomethylpyrimidine kinase: TBXG_000421.
- Enzyme N6-(dihydrolipoyl)lysine <=> Enzyme N6-(lipoyl)lysine. Enzyme N6-(dihydrolipoyl)lysine + NAD+ <=> Enzyme N6-(lipoyl)lysine + NADH + H+ (R07618, EC 1.8.1.4). Catalysed by dihydrolipoyl dehydrogenase: TBXG_000462.
- L-Methionine => S-Adenosyl-L-methionine. Orthophosphate + Diphosphate + S-Adenosyl-L-methionine <=> ATP + L-Methionine + H2O (R00177, EC 2.5.1.6). Catalysed by S-adenosylmethionine synthetase: TBXG_002568.
- Nicotinate => Nicotinate D-ribonucleotide. Nicotinate D-ribonucleotide + Diphosphate + ADP + Orthophosphate <=> Nicotinate + 5-Phospho-alpha-D-ribose 1-diphosphate + ATP + H2O + H+ (R01724, EC 6.3.4.21). Catalysed by nicotinate phosphoribosyltransferase: TBXG_000575, TBXG_002628.
- Cob(I)alamin => Cobamide coenzyme. ATP + Cob(I)alamin <=> Triphosphate + Cobamide coenzyme (R01492, EC 2.5.1.17). Catalysed by cob(I)alamin adenosyltransferase: TBXG_002646; cob(I)alamin adenosyltransferase: TBXG_001113.
- L-Cysteine => [Enzyme]-S-sulfanylcysteine. [Enzyme]-cysteine + L-Cysteine <=> [Enzyme]-S-sulfanylcysteine + L-Alanine (R07460, EC 2.8.1.7). Catalysed by cysteine desulfurase: TBXG_000934.
- Reduced FMN => Dimethylbenzimidazole. Reduced FMN + Oxygen <=> Dimethylbenzimidazole + D-Erythrose 4-phosphate + H2O (R09083, EC 1.13.11.79). Catalysed by 5,6-dimethylbenzimidazole synthase: TBXG_000309.
- 7,8-Dihydrobiopterin => Tetrahydrobiopterin. Tetrahydrobiopterin + NADP+ <=> 7,8-Dihydrobiopterin + NADPH + H+ (R11765, EC 1.5.1.3). Catalysed by dihydrofolate reductase: TBXG_001202.
- THF-polyglutamate <=> THF-polyglutamate. ATP + THF-polyglutamate(n) + L-Glutamate <=> ADP + Orthophosphate + THF-polyglutamate(n+1) (R04241, EC 6.3.2.17). Catalysed by dihydrofolate synthase / folylpolyglutamate synthase: TBXG_001511.

## Modules complete in this genome
- Adenine ribonucleotide biosynthesis, IMP => ADP,ATP (M00049)
- Pyrimidine ribonucleotide biosynthesis, UMP => UDP/UTP,CDP/CTP (M00052)
- NAD biosynthesis, aspartate => quinolinate => NAD (M00115)
- Coenzyme A biosynthesis, pantothenate => CoA (M00120)
- Cobalamin biosynthesis, cobyrinate a,c-diamide => cobalamin (M00122)
- Biotin biosynthesis, pimeloyl-ACP/CoA => biotin (M00123)
- Siroheme biosynthesis, glutamyl-tRNA => siroheme (M00846)
- Lipoic acid biosynthesis, plants and bacteria, octanoyl-ACP => dihydrolipoyl-E2/H (M00881)
- Heme biosynthesis, bacteria, glutamyl-tRNA => coproporphyrin III => heme (M00926)
- Pyridoxal phosphate biosynthesis, R5P + glyceraldehyde-3P + glutamine => pyridoxal-P (M00916)
